A KEGG organism pathway
Organism: Methylomonas rapida (Prokaryotes > Bacteria > other Gammaproteobacteria > Methylomonas)
The steps and any description are KEGG's general ones. This genome's genes are matched to them by orthology.
Only part of this genome's gene assignments is listed here.

Reaction sequence 1
(1) IMP => Xanthosine 5'-phosphate. IMP + NAD+ + H2O <=> Xanthosine 5'-phosphate + NADH + H+ (R01130, EC 1.1.1.205). Catalysed by IMP dehydrogenase: guaB (NM686_001150).
(2) Xanthosine 5'-phosphate => GMP. ATP + Xanthosine 5'-phosphate + Ammonia <=> AMP + Diphosphate + GMP (R01230, EC 6.3.5.2). Catalysed by GMP synthase (glutamine-hydrolysing): guaA (NM686_001145). Alternatively: ATP + Xanthosine 5'-phosphate + L-Glutamine + H2O <=> AMP + Diphosphate + GMP + L-Glutamate (R01231, EC 6.3.5.2). Catalysed by GMP synthase (glutamine-hydrolysing): guaA.
(3) GMP <=> GDP. ATP + GMP <=> ADP + GDP (R00332, EC 2.7.4.8). Catalysed by guanylate kinase: gmk (NM686_021715).
(4) GDP <=> GTP. ATP + GDP <=> ADP + GTP (R00330, EC 2.7.4.6). Catalysed by nucleoside-diphosphate kinase: ndk (NM686_002750).

Reaction sequence 2 (genes listed for only part of it)
(1) UDP <=> dUDP. Reaction R02018.
(2) dUDP <=> dUTP. ATP + dUDP <=> ADP + dUTP (R02331, EC 2.7.4.6). Catalysed by nucleoside-diphosphate kinase: ndk.
(3) dUTP => dUMP. dUTP + H2O <=> dUMP + Diphosphate (R02100, EC 3.6.1.23). Catalysed by dUTP diphosphatase: dut (NM686_017250).
(4) dUMP => dTMP. dUMP + 5,10-Methylenetetrahydrofolate <=> Dihydrofolate + dTMP (R02101, EC 2.1.1.45). Catalysed by thymidylate synthase: thyA (NM686_021155).
(5) dTMP => dTDP. ATP + dTMP <=> ADP + dTDP (R02094, EC 2.7.4.9). Catalysed by dTMP kinase: tmk (NM686_003980).
(6) dTDP <=> dTTP. ATP + dTDP <=> ADP + dTTP (R02093, EC 2.7.4.6). Catalysed by nucleoside-diphosphate kinase: ndk.

Reaction sequence 3 (genes listed for only part of it)
(1) IMP => N6-(1,2-Dicarboxyethyl)-AMP. Reaction R01135.
(2) N6-(1,2-Dicarboxyethyl)-AMP => AMP. N6-(1,2-Dicarboxyethyl)-AMP <=> Fumarate + AMP (R01083, EC 4.3.2.2). Catalysed by adenylosuccinate lyase: purB (NM686_009485).
(3) AMP <=> ADP. ATP + AMP <=> 2 ADP (R00127, EC 2.7.4.3). Catalysed by adenylate kinase: adk (NM686_018830).
(4) ADP <=> ATP. ATP + NDP <=> ADP + Nucleoside triphosphate (R00331, EC 2.7.4.6). Catalysed by nucleoside-diphosphate kinase: ndk.

Reaction sequence 4 (genes listed for only part of it)
(1) ADP => dADP. Reaction R02017.
(2) dADP <=> dATP. ATP + dADP <=> ADP + dATP (R01137, EC 2.7.4.6). Catalysed by nucleoside-diphosphate kinase: ndk.
(3) New starting compound: GDP => dGDP. Reaction R02019.
(4) dGDP <=> dGTP. ATP + dGDP <=> ADP + dGTP (R01857, EC 2.7.4.6). Catalysed by nucleoside-diphosphate kinase: ndk.
(5) New starting compound: CDP => dCDP. Reaction R02024.
(6) dCDP <=> dCTP. ATP + dCDP <=> ADP + dCTP (R02326, EC 2.7.4.6). Catalysed by nucleoside-diphosphate kinase: ndk.
(7) New starting compound: UDP <=> dUDP. Reaction R02018.
(8) dUDP <=> dUTP. Reaction R02331 (ndk), as in step 2 of reaction sequence 2.

Reaction sequence 5 (genes listed for only part of it)
(1) AMP => IMP. Reaction R00181.
(2) IMP => Inosine. IMP + H2O <=> Inosine + Orthophosphate (R01126, EC 3.1.3.5, 3.1.3.-). Catalysed by 5'-nucleotidase: NM686_016215; 5'/3'-nucleotidase: surE (NM686_019630); GMP/IMP 5'-nucleotidase: yrfG (NM686_002100).
(3) From the substrate of step 1: AMP => Adenosine. AMP + H2O <=> Adenosine + Orthophosphate (R00183, EC 3.1.3.5). Catalysed by 5'-nucleotidase: NM686_016215; 5'/3'-nucleotidase: surE.
(4) Adenosine => Inosine. Adenosine + H2O <=> Inosine + Ammonia (R01560, EC 3.5.4.4). Catalysed by purine-nucleoside/S-methyl-5'-thioadenosine phosphorylase / adenosine deaminase: pgeF (NM686_021125).
(5) Inosine <=> Hypoxanthine. Inosine + Orthophosphate <=> Hypoxanthine + alpha-D-Ribose 1-phosphate (R01863, EC 2.4.2.1). Catalysed by purine-nucleoside/S-methyl-5'-thioadenosine phosphorylase / adenosine deaminase: pgeF.
(6) Hypoxanthine => Xanthine. Reaction R01768 or R01769.
(7) Xanthine => Urate. Reaction R02103 or R02107.

Reaction sequence 6 (genes listed for only part of it)
(1) UMP <=> UDP. ATP + UMP <=> ADP + UDP (R00158, EC 2.7.4.22). Catalysed by uridylate kinase: pyrH (NM686_008940).
(2) UDP <=> UTP. ATP + UDP <=> ADP + UTP (R00156, EC 2.7.4.6). Catalysed by nucleoside-diphosphate kinase: ndk.
(3) UTP => CTP. Reaction R00571 or R00573.
(4) CTP <=> CDP. ATP + CDP <=> ADP + CTP (R00570, EC 2.7.4.6). Catalysed by nucleoside-diphosphate kinase: ndk.

Reaction sequence 7 (genes listed for only part of it)
(1) GMP => Guanosine. GMP + H2O <=> Guanosine + Orthophosphate (R01227, EC 3.1.3.5, 3.1.3.-). Catalysed by 5'-nucleotidase: NM686_016215; 5'/3'-nucleotidase: surE; GMP/IMP 5'-nucleotidase: yrfG.
(2) Guanosine <=> Guanine. Guanosine + Orthophosphate <=> Guanine + alpha-D-Ribose 1-phosphate (R02147, EC 2.4.2.1). Catalysed by purine-nucleoside/S-methyl-5'-thioadenosine phosphorylase / adenosine deaminase: pgeF.
(3) Guanine => Xanthine. Reaction R01676.
(4) Xanthine => Urate. Reaction R02103 or R02107.

Further reactions
Adenine => Hypoxanthine. Adenine + H2O <=> Hypoxanthine + Ammonia (R01244, EC 3.5.4.2). Catalysed by adenine deaminase: ade (NM686_017695).
dGMP => Deoxyguanosine. dGMP + H2O <=> Deoxyguanosine + Orthophosphate (R01968, EC 3.1.3.5, 3.1.3.89). Catalysed by 5'-nucleotidase: NM686_016215; 5'/3'-nucleotidase: surE; 5'-deoxynucleotidase: yfbR (NM686_007005), yfbR (NM686_015865).
dGMP <=> dGDP. ATP + dGMP <=> ADP + dGDP (R02090, EC 2.7.4.8). Catalysed by guanylate kinase: gmk.
Uracil => UMP. UMP + Diphosphate <=> Uracil + 5-Phospho-alpha-D-ribose 1-diphosphate (R00966, EC 2.4.2.9). Catalysed by pyrimidine operon attenuation protein / uracil phosphoribosyltransferase: pyrR (NM686_020970).
UMP => Uridine. UMP + H2O <=> Uridine + Orthophosphate (R00963, EC 3.1.3.5). Catalysed by 5'-nucleotidase: NM686_016215; 5'/3'-nucleotidase: surE.
CMP => Cytidine. CMP + H2O <=> Cytidine + Orthophosphate (R00511, EC 3.1.3.5). Catalysed by 5'-nucleotidase: NM686_016215; 5'/3'-nucleotidase: surE.
CMP <=> CDP. ATP + CMP <=> ADP + CDP (R00512, EC 2.7.4.25). Catalysed by CMP/dCMP kinase: cmk (NM686_009940).
dUMP => dUDP. ATP + dUMP <=> ADP + dUDP (R02098, EC 2.7.4.9). Catalysed by dTMP kinase: tmk.
dUMP => Deoxyuridine. dUMP + H2O <=> Deoxyuridine + Orthophosphate (R02102, EC 3.1.3.5, 3.1.3.89). Catalysed by 5'-nucleotidase: NM686_016215; 5'/3'-nucleotidase: surE; 5'-deoxynucleotidase: yfbR.
dCMP => Deoxycytidine. dCMP + H2O <=> Deoxycytidine + Orthophosphate (R01664, EC 3.1.3.5, 3.1.3.89). Catalysed by 5'-nucleotidase: NM686_016215; 5'/3'-nucleotidase: surE; 5'-deoxynucleotidase: yfbR.
dCMP <=> dCDP. ATP + dCMP <=> ADP + dCDP (R01665, EC 2.7.4.25). Catalysed by CMP/dCMP kinase: cmk.
dCTP => dUTP. dCTP + H2O <=> dUTP + Ammonia (R02325, EC 3.5.4.13). Catalysed by dCTP deaminase: dcd (NM686_021330).
dTMP => Thymidine. dTMP + H2O <=> Thymidine + Orthophosphate (R01569, EC 3.1.3.5, 3.1.3.89). Catalysed by 5'-nucleotidase: NM686_016215; 5'/3'-nucleotidase: surE; 5'-deoxynucleotidase: yfbR.
Thymidine <=> Thymine. Thymidine + Orthophosphate <=> Thymine + 2-Deoxy-D-ribose 1-phosphate (R01570, EC 2.4.2.4). Catalysed by thymidine phosphorylase: NM686_018225.
dTTP => dTMP. dTTP + H2O <=> dTMP + Diphosphate (R11323, EC 3.6.1.9). Catalysed by nucleoside triphosphate diphosphatase: mazG (NM686_015525).
Adenosine <=> AMP. ATP + Adenosine <=> ADP + AMP (R00185, EC 2.7.1.20). Catalysed by adenosine kinase: NM686_015530.
Adenosine <=> Adenine. Adenosine + Orthophosphate <=> Adenine + alpha-D-Ribose 1-phosphate (R01561, EC 2.4.2.1). Catalysed by purine-nucleoside/S-methyl-5'-thioadenosine phosphorylase / adenosine deaminase: pgeF.
Xanthosine 5'-phosphate => Xanthosine. Xanthosine 5'-phosphate + H2O <=> Xanthosine + Orthophosphate (R02719, EC 3.1.3.5). Catalysed by 5'-nucleotidase: NM686_016215; 5'/3'-nucleotidase: surE.
ATP => AMP. ATP + H2O <=> AMP + Diphosphate (R00087, EC 3.6.1.9). Catalysed by nucleoside triphosphate diphosphatase: mazG.
GTP => GMP. GTP + H2O <=> GMP + Diphosphate (R00426, EC 3.6.1.9). Catalysed by nucleoside triphosphate diphosphatase: mazG.
UTP => UMP. UTP + H2O <=> UMP + Diphosphate (R00662, EC 3.6.1.9). Catalysed by nucleoside triphosphate diphosphatase: mazG.
CTP => CMP. CTP + H2O <=> CMP + Diphosphate (R00515, EC 3.6.1.9). Catalysed by nucleoside triphosphate diphosphatase: mazG.
dIDP <=> dITP. ATP + dIDP <=> ADP + dITP (R03530, EC 2.7.4.6). Catalysed by nucleoside-diphosphate kinase: ndk.
2'-Deoxyinosine 5'-phosphate => Deoxyinosine. 2'-Deoxyinosine 5'-phosphate + H2O <=> Deoxyinosine + Orthophosphate (R12958, EC 3.1.3.5, 3.1.3.89). Catalysed by 5'-nucleotidase: NM686_016215; 5'/3'-nucleotidase: surE; 5'-deoxynucleotidase: yfbR.
IDP <=> ITP. ATP + IDP <=> ADP + ITP (R00722, EC 2.7.4.6). Catalysed by nucleoside-diphosphate kinase: ndk.
dAMP <=> dADP. ATP + dAMP <=> ADP + dADP (R01547, EC 2.7.4.3). Catalysed by adenylate kinase: adk.
dAMP => Deoxyadenosine. dAMP + H2O <=> Deoxyadenosine + Orthophosphate (R02088, EC 3.1.3.5, 3.1.3.89). Catalysed by 5'-nucleotidase: NM686_016215; 5'/3'-nucleotidase: surE; 5'-deoxynucleotidase: yfbR.

The pathway described above: Nucleotide metabolism - Methylomonas rapida
KEGG pathway mrp01232
Class: Pathway map

Modules complete in this genome
Adenine ribonucleotide biosynthesis, IMP => ADP,ATP (M00049)
Guanine ribonucleotide biosynthesis, IMP => GDP,GTP (M00050)
Pyrimidine deoxyribonucleotide biosynthesis, UDP => dTTP (M00938)
